blankName (JBiaggi/GECKO): Nicotinate and nicotinamide metabolism
Organism: Yarrowia lipolytica CLIB122
28 reactions and 15 genes.

- NAD + ATP + 0.033224 prot_Q6C4T0 → H+_p+1 + ADP + NADP(+) in the cytoplasm. NAD kinase, encoded by YALI0E23991g.
- H+_p+1 + PRPP + nicotinate + 48.3077 prot_Q6CG74 → diphosphate + nicotinate D-ribonucleotide in the cytoplasm. NAPRtase, encoded by YALI0B00220g.
- H+_p+1 + ATP + nicotinate D-ribonucleotide + 0.274608 prot_Q6C4M1 → diphosphate + deamido-NAD(+) in the cytoplasm. nicotinate-nucleotide adenylyltransferase, encoded by YALI0E25652g.
- L-glutamine + ATP + H2O + deamido-NAD(+) + 3.43316 prot_Q6CGE0 → H+_p+1 + NAD + diphosphate + L-glutamate + AMP in the cytoplasm. NAD synthase, encoded by YALI0A20108g.
- H+_p+1 + ATP + NMN + 0.274608 prot_Q6C4M1 → NAD + diphosphate in the cytoplasm. nicotinamide-nucleotide adenylyltransferase, encoded by YALI0E25652g.
- 2 H+_p+1 + PRPP + quinolinate + 110.641 prot_Q6C6R1 → diphosphate + CO2 + nicotinate D-ribonucleotide in the cytoplasm. nicotinate-nucleotide diphosphorylase (carboxylating), encoded by YALI0E07073g.
- H2O + nicotinate D-ribonucleotide + 1.65419 prot_Q6CHJ3 → nicotinate D-ribonucleoside + phosphate in the cytoplasm. nucleotidase (nicotinate D-ribonucleotide), encoded by YALI0A08217g.
- nicotinate D-ribonucleoside + phosphate + 0.844042 prot_standard → H+_p+1 + nicotinate + alpha-D-ribose 1-phosphate in the cytoplasm. purine-nucleoside phosphorylase (nicotinate), no gene assigned.
- H+_p+1 + nicotinate + alpha-D-ribose 1-phosphate + 0.844042 prot_standard → nicotinate D-ribonucleoside + phosphate in the cytoplasm. purine-nucleoside phosphorylase (nicotinate) (reversible), no gene assigned.
- ATP + nicotinate D-ribonucleoside + 0.0136684 prot_Q6CHJ3 → H+_p+1 + ADP + nicotinate D-ribonucleotide in the cytoplasm. nicotinate riboside kinase, encoded by YALI0A08217g.
- H2O + nicotinate D-ribonucleotide + 0.824712 prot_Q6CBD2 → nicotinate D-ribonucleoside + phosphate in the cytoplasm. nucleotidase (nicotinate D-ribonucleotide), encoded by YALI0C19866g.
- ATP + nicotinate D-ribonucleoside + 0.0138236 prot_Q6CBD2 → H+_p+1 + ADP + nicotinate D-ribonucleotide in the cytoplasm. nicotinate riboside kinase, encoded by YALI0C19866g.
- NAD + ATP + 0.0515372 prot_Q6C4C6 → H+_p+1 + ADP + NADP(+) in the cytoplasm. NAD kinase, encoded by YALI0E27874g.
- NAD [mitochondrion] + ATP [mitochondrion] + 0.033224 prot_Q6C4T0 [cytoplasm] → NADP(+) [mitochondrion] + ADP [mitochondrion] + H+_p+1 [mitochondrion]. NAD kinase, encoded by YALI0E23991g.
- H+_p+1 [mitochondrion] + nicotinate [mitochondrion] + PRPP [mitochondrion] + 48.3077 prot_Q6CG74 [cytoplasm] → diphosphate [mitochondrion] + nicotinic acid D-ribonucleotide [mitochondrion]. NAPRtase, encoded by YALI0B00220g.
- 2 H+_p+1 [mitochondrion] + PRPP [mitochondrion] + quinolinate [mitochondrion] + 110.641 prot_Q6C6R1 [cytoplasm] → diphosphate [mitochondrion] + CO2 [mitochondrion] + nicotinic acid D-ribonucleotide [mitochondrion]. nicotinate-nucleotide diphosphorylase (carboxylating), encoded by YALI0E07073g.
- NAD [mitochondrion] + ATP [mitochondrion] + 0.0515372 prot_Q6C4C6 [cytoplasm] → NADP(+) [mitochondrion] + ADP [mitochondrion] + H+_p+1 [mitochondrion]. NAD kinase, encoded by YALI0E27874g.
- NAD [mitochondrion] + ATP [mitochondrion] + 14.4011 prot_Q6C5H7 [cytoplasm] → NADP(+) [mitochondrion] + ADP [mitochondrion] + H+_p+1 [mitochondrion]. NAD kinase, encoded by YALI0E17963g.
- NADH + ATP + 0.033224 prot_Q6C4T0 → H+_p+1 + ADP + NADPH in the cytoplasm. NADH kinase, encoded by YALI0E23991g.
- NADH + ATP + 0.0515372 prot_Q6C4C6 → H+_p+1 + ADP + NADPH in the cytoplasm. NADH kinase, encoded by YALI0E27874g.
- NADH [mitochondrion] + ATP [mitochondrion] + 0.033224 prot_Q6C4T0 [cytoplasm] → NADPH [mitochondrion] + ADP [mitochondrion] + H+_p+1 [mitochondrion]. NADH kinase mitochondrial, encoded by YALI0E23991g.
- NADH [mitochondrion] + ATP [mitochondrion] + 0.0515372 prot_Q6C4C6 [cytoplasm] → NADPH [mitochondrion] + ADP [mitochondrion] + H+_p+1 [mitochondrion]. NADH kinase mitochondrial, encoded by YALI0E27874g.
- NADH [mitochondrion] + ATP [mitochondrion] + 0.751363 prot_Q6C5H7 [cytoplasm] → NADPH [mitochondrion] + ADP [mitochondrion] + H+_p+1 [mitochondrion]. NADH kinase mitochondrial, encoded by YALI0E17963g.
- H2O + nicotinamide + 1.62288 prot_Q6CG92 → ammonium + nicotinate in the cytoplasm. nicotinamidase, encoded by YALI0A21153g.
- S-adenosyl-L-methionine + nicotinamide + 12.4884 prot_Q6CHE9 → S-adenosyl-L-homocysteine + 1-methylnicotinamide in the cytoplasm. nicotinamide N-methyltransferase, encoded by YALI0A09636g.
- phosphate + nicotinamide ribose + 0.0779856 prot_Q6BZX6 + 0.0876981 prot_Q6C307 + 0.0839544 prot_Q6CES3 → H+_p+1 + nicotinamide + alpha-D-ribose 1-phosphate in the cytoplasm. purine-nucleoside phosphorylase, encoded by YALI0F03597g and YALI0F30129g and YALI0B13420g.
- ATP + nicotinamide ribose + 3.63731 prot_Q6CEL5 → H+_p+1 + ADP + NMN in the cytoplasm. ribosylnicotinamide kinase, encoded by YALI0B14729g.
- H2O + NMN + 1.59111 prot_Q6BZX6 → phosphate + nicotinamide ribose in the cytoplasm. nucleotidase (NMN), encoded by YALI0F30129g.

Genes: YALI0E23991g, YALI0E27874g, YALI0E17963g, YALI0A20108g, YALI0B00220g, YALI0A21153g, YALI0A09636g, YALI0E25652g, YALI0E07073g, YALI0F03597g, YALI0F30129g, YALI0B13420g, YALI0B14729g, YALI0A08217g, YALI0C19866g